One subsystem of 2026097.4 (emmamglass/Gardnerella_Pangenome), a genome-scale metabolic model of Bifidobacteriaceae bacterium VN002: 3 reactions and 5 genes.
The model file names no subsystems; reactions are grouped by the subsystem or pathway that their identifiers have in BiGG, VMH, KEGG or MetaCyc, so a group may be only a fragment of its pathway.
The model names genes by KEGG entries, such as vir:X953_15095. These are probably homologs, not this organism's own genes.

reaction | equation | compartment | EC | gene rule | PMID
Sulfatide sulfohydrolase | H2O + Sulfatide ⇌ Sulfate + H+ + Cerebroside | cytosol | 3.1.6.1, 3.1.6.8 | vir:X953_15095 | -
Acylneuraminyl hydrolase | 5-acetamido-3,5-dideoxy-D-glycero-beta-D-galacto-non-2-ulopyranosonate + Cerebroside ⇌ GM4 + H2O | cytosol | 3.2.1.18 | gvh:HMPREF9231_0063 or bbi:BBIF_1734 | -
R06099 | LacCer + H2O ⇌ alpha-D-Galactose + Glucocerebroside | cytosol | 3.2.1.23 | bbi:BBIF_0507 or lrs:PX52LOC_03356 | -

Subsystem: Sphingolipid metabolism